Cardiolipin Biosynthesis CL(22:5(7Z,10Z,13Z,16Z,19Z)/16:1(9Z)/16:1(9Z)/22:6(4Z,7Z,10Z,13Z,16Z,19Z)) (SMP0317015)

Organism: Mus musculus
Category: Metabolite Pathway / Metabolic

Description
Cardiolipin (CL) is an important component of the inner mitochondrial membrane where it constitutes about 20% of the total lipid composition. It is essential for the optimal function of numerous enzymes that are involved in mitochondrial energy metabolism (Wikipedia). Cardiolipin biosynthesis occurs mainly in the mitochondria, but there also exists an alternative synthesis route for CDP-diacylglycerol that takes place in the endoplasmic reticulum. This second route may supplement this pathway. All membrane-localized enzymes are coloured dark green in the image. First, dihydroxyacetone phosphate (or glycerone phosphate) from glycolysis is used by the cytosolic enzyme glycerol-3-phosphate dehydrogenase [NAD(+)] to synthesize sn-glycerol 3-phosphate. Second, the mitochondrial outer membrane enzyme glycerol-3-phosphate acyltransferase esterifies an acyl-group to the sn-1 position of sn-glycerol 3-phosphate to form 1-acyl-sn-glycerol 3-phosphate (lysophosphatidic acid or LPA). Third, the enzyme 1-acyl-sn-glycerol-3-phosphate acyltransferase converts LPA into phosphatidic acid (PA or 1,2-diacyl-sn-glycerol 3-phosphate) by esterifying an acyl-group to the sn-2 position of the glycerol backbone. PA is then transferred to the inner mitochondrial membrane to continue cardiolipin synthesis. Fourth, magnesium-dependent phosphatidate cytidylyltransferase catalyzes the conversion of PA into CDP-diacylglycerol. Fifth, CDP-diacylglycerol--glycerol-3-phosphate 3-phosphatidyltransferase synthesizes phosphatidylglycerophosphate (PGP). Sixth, phosphatidylglycerophosphatase and protein-tyrosine phosphatase dephosphorylates PGP to form phosphatidylglycerol (PG). Last, cardiolipin synthase catalyzes the synthesis of cardiolipin by transferring a phosphatidyl group from a second CDP-diacylglycerol to PG. It requires a divalent metal cation cofactor.

Reactions among these elements
1. Dihydroxyacetone phosphate + NADH => Glycerol 3-phosphate + NAD; catalyst: Glycerol-3-phosphate dehydrogenase [NAD(+)], cytoplasmic (Gpd1)
2. Clupanodonoyl-CoA + Glycerol 3-phosphate => Coenzyme A + LysoPA(22:5(7Z,10Z,13Z,16Z,19Z)/0:0); catalyst: Glycerol-3-phosphate acyltransferase (Gpam)
3. LysoPA(22:5(7Z,10Z,13Z,16Z,19Z)/0:0) + Palmitoleyl-CoA => PA(22:5(7Z,10Z,13Z,16Z,19Z)/16:1(9Z)) + Coenzyme A; catalyst: 1-Acyl-sn-glycerol-3-phosphate acyltransferase epsilon (Agpat5)
4. Cytidine triphosphate + PA(22:5(7Z,10Z,13Z,16Z,19Z)/16:1(9Z)) => Pyrophosphate + CDP-DG(22:5(7Z,10Z,13Z,16Z,19Z)/16:1(9Z)); catalyst: Phosphatidate cytidylyltransferase 2 (Cds2)
5. CDP-DG(22:5(7Z,10Z,13Z,16Z,19Z)/16:1(9Z)) + Glycerol 3-phosphate => PGP(22:5(7Z,10Z,13Z,16Z,19Z)/16:1(9Z)) + Cytidine monophosphate; catalyst: CDP-diacylglycerol--glycerol-3-phosphate 3-phosphatidyltransferase, mitochondrial (Pgs1)

Proteins
Glycerol-3-phosphate dehydrogenase [NAD(+)], cytoplasmic (Gpd1, P13707); Glycerol-3-phosphate dehydrogenase [NAD(+)], cytoplasmic (Gpd1, Q5DTS5); 1-Acyl-sn-glycerol-3-phosphate acyltransferase epsilon (Agpat5, Q9D1E8); 1-acyl-sn-glycerol-3-phosphate acyltransferase epsilon (Agpat5, Q8CGN6); Phosphatidate cytidylyltransferase 2 (Cds2, Q99L43); Phosphatidate cytidylyltransferase 2 (Cds2, Q6NSU1); CDP-diacylglycerol--glycerol-3-phosphate 3-phosphatidyltransferase, mitochondrial (Pgs1, Q8BHF7); CDP-diacylglycerol--glycerol-3-phosphate 3-phosphatidyltransferase, mitochondrial (Pgs1, Q8R4R7); Phosphatidylglycerophosphatase and protein-tyrosine phosphatase 1 (Ptpmt1, Q66GT5); Phosphatidylglycerophosphatase and protein-tyrosine phosphatase 1 (Ptpmt1, Q9D622); Glycerol-3-phosphate acyltransferase; Cardiolipin synthase

Genes in the diagram
Gpam, Crls1

Metabolites
CDP-DG(16:1(9Z)/22:6(4Z,7Z,10Z,13Z,16Z,19Z)); CDP-DG(22:5(7Z,10Z,13Z,16Z,19Z)/16:1(9Z)); Clupanodonoyl-CoA; Coenzyme A; Cytidine monophosphate; Cytidine triphosphate; Dihydroxyacetone phosphate; Glycerol 3-phosphate; Hydrogen Ion; LysoPA(22:5(7Z,10Z,13Z,16Z,19Z)/0:0); NAD; NADH; PA(22:5(7Z,10Z,13Z,16Z,19Z)/16:1(9Z)); Palmitoleyl-CoA; PG(16:0/16:0); PGP(22:5(7Z,10Z,13Z,16Z,19Z)/16:1(9Z)); Phosphate; Pyrophosphate; Water

References
PMID 3027100, PMID 3755721, PMID 3015943, PMID 1721057, PMID 16682971, PMID 16141072